Toluene degradation in Staphylococcus warneri
Subsystem of 1292.160 (emmamglass/PATHGENN), a genome-scale metabolic model of Staphylococcus warneri. It holds 3 reactions and 2 genes.
The model file names no subsystems; reactions are grouped by the subsystem or pathway that their identifiers have in BiGG, VMH, KEGG or MetaCyc, so a group may be only a fragment of its pathway.
The model names genes by KEGG entries, such as vin:AKJ08_1889. These are probably homologs, not this organism's own genes.

1. 4-Methylcatechol:oxygen 1,2-oxidoreductase(decyclizing) (rxn03611_c), EC 1.13.11.1
   4-Methylcatechol + O2 => 3-Methyl-cis,cis-muconate + 2 H+  (cytosol)
   Genes: vin:AKJ08_1889

2. Dienelactone Hydrolase (rxn16084_c), EC 3.1.1.45
   2-Chloro-5-methyl-cis-dienelactone + H2O <=> 2-Chloro-5-methylmaleylacetate + H+  (cytosol)
   Genes: llu:AKJ09_01258

3. Dienelactone Hydrolase (rxn16082_c), EC 3.1.1.45
   3-Chloro-2-methylmaleylacetate + H+ => 3-Chloro-2-methyldienelactone + H2O  (cytosol)
   Genes: llu:AKJ09_01258